De Novo Triacylglycerol Biosynthesis TG(14:1(9Z)/14:1(9Z)/24:1(15Z)) (SMP0020786, PW021661)

Organism: Homo sapiens
Category: Metabolite Pathway / Metabolic

Summary
A triglyceride (TG, triacylglycerol, TAG, or triacylglyceride) is an ester derived from glycerol and three fatty acids. Triglycerides are the main constituents of body fat in humans and other animals, as well as vegetable fat. They are also present in the blood to enable the bidirectional transference of adipose fat and blood glucose from the liver, and are a major component of human skin oils. (Wikipedia) De novo biosynthesis of triglycerides is also known as the phosphatidic acid pathway, and it is mainly associated with the liver and adipose tissue. All membrane-localized enzymes are coloured dark green in the image. First, dihydroxyacetone phosphate (or glycerone phosphate) from glycolysis is used by the cytosolic enzyme glycerol-3-phosphate dehydrogenase [NAD(+)] to synthesize sn-glycerol 3-phosphate. Second, the mitochondrial outer membrane enzyme glycerol-3-phosphate acyltransferase esterifies an acyl-group to the sn-1 position of sn-glycerol 3-phosphate to form 1-acyl-sn-glycerol 3-phosphate (lysophosphatidic acid or LPA). The next three steps are localized to the endoplasmic reticulum membrane. The enzyme 1-acyl-sn-glycerol-3-phosphate acyltransferase converts LPA into phosphatidic acid (1,2-diacyl-sn-glycerol 3-phosphate) by esterifying an acyl-group to the sn-2 position of the glycerol backbone. Next, magnesium-dependent phosphatidate phosphatase catalyzes the conversion of phosphatidic acid into diacylglycerol. Last, the enzyme diacylglycerol O-acyltransferase synthesizes triacylglycerol from diacylglycerol and a fatty acyl-CoA.

Reactions and transport
1. NADH + Dihydroxyacetone phosphate + Hydrogen Ion => NAD + Glycerol 3-phosphate; enzyme: Glycerol-3-phosphate dehydrogenase [NAD(+)], cytoplasmic (GPD1)
2. Myristoleoyl-CoA + Glycerol 3-phosphate => Coenzyme A + LPA(14:1(9Z)/0:0); enzyme: Glycerol-3-phosphate acyltransferase 1, mitochondrial (GPAM)
3. Myristoleoyl-CoA + LPA(14:1(9Z)/0:0) => Coenzyme A + PA(14:1(9Z)/14:1(9Z)); enzyme: 1-acyl-sn-glycerol-3-phosphate acyltransferase alpha (AGPAT1)
4. Water + PA(14:1(9Z)/14:1(9Z)) => DG(14:1(9Z)/14:1(9Z)/0:0) + Phosphate; enzyme: Phosphatidate phosphatase LPIN1 (LPIN1)
5. Nervonoyl-CoA + DG(14:1(9Z)/14:1(9Z)/0:0) => Coenzyme A + TG(14:1(9Z)/14:1(9Z)/24:1(15Z)); enzyme: Diacylglycerol O-acyltransferase 1 (DGAT1)

Linked pathways
Glycolysis via Dihydroxyacetone phosphate

Proteins
Glycerol-3-phosphate acyltransferase 1, mitochondrial (GPAM, Q9HCL2); Glycerol-3-phosphate dehydrogenase [NAD(+)], cytoplasmic (GPD1, P21695); 1-acyl-sn-glycerol-3-phosphate acyltransferase alpha (AGPAT1, Q99943); Diacylglycerol O-acyltransferase 1 (DGAT1, O75907); Phosphatidate phosphatase LPIN1 (LPIN1, Q14693)

Metabolites
Coenzyme A; DG(14:1(9Z)/14:1(9Z)/0:0); Dihydroxyacetone phosphate; Glycerol 3-phosphate; Hydrogen Ion; LPA(14:1(9Z)/0:0); Myristoleoyl-CoA; NAD; NADH; Nervonoyl-CoA; PA(14:1(9Z)/14:1(9Z)); Phosphate; TG(14:1(9Z)/14:1(9Z)/24:1(15Z)); Water

References
PMID 18238778, PMID 21873652, PMID 16214399, PMID 8944226, PMID 24549054, PMID 7772607, PMID 14702039, PMID 17974005